# Thiamine metabolism - Haemophilus influenzae R2846 (nontypeable)
KEGG pathway hie00730
Organism: Haemophilus influenzae R2846 (nontypeable) (Prokaryotes > Bacteria > other Gammaproteobacteria > Haemophilus)
Genes are placed on KEGG's reference pathway by orthology. The organism may not use every step.
Class: Metabolism > Metabolism of cofactors and vitamins

[Thiamine salvage pathway, HMP/HET => TMP (module M00899, complete in this genome)]
Step 1: 5-(2-Hydroxyethyl)-4-methylthiazole => 4-Methyl-5-(2-phosphooxyethyl)thiazole. ATP + 5-(2-Hydroxyethyl)-4-methylthiazole <=> ADP + 4-Methyl-5-(2-phosphooxyethyl)thiazole (R04448, EC 2.7.1.50). Catalysed by hydroxyethylthiazole kinase: thiM (R2846_0163).
Step 2: New starting compound: 4-Amino-5-hydroxymethyl-2-methylpyrimidine => 4-Amino-2-methyl-5-(phosphooxymethyl)pyrimidine. ATP + 4-Amino-5-hydroxymethyl-2-methylpyrimidine <=> ADP + 4-Amino-2-methyl-5-(phosphooxymethyl)pyrimidine (R03471, EC 2.7.1.49). Catalysed by hydroxymethylpyrimidine/phosphomethylpyrimidine kinase: thiD (R2846_0162).
Step 3: 4-Amino-2-methyl-5-(phosphooxymethyl)pyrimidine => 4-Amino-5-hydroxymethyl-2-methylpyrimidine diphosphate. ATP + 4-Amino-2-methyl-5-(phosphooxymethyl)pyrimidine <=> ADP + 4-Amino-5-hydroxymethyl-2-methylpyrimidine diphosphate (R04509, EC 2.7.4.7). Catalysed by hydroxymethylpyrimidine/phosphomethylpyrimidine kinase: thiD.
Step 4: 4-Amino-5-hydroxymethyl-2-methylpyrimidine diphosphate + 4-Methyl-5-(2-phosphooxyethyl)thiazole => Thiamin monophosphate. 4-Amino-5-hydroxymethyl-2-methylpyrimidine diphosphate + 4-Methyl-5-(2-phosphooxyethyl)thiazole <=> Diphosphate + Thiamin monophosphate (R03223, EC 2.5.1.3). Catalysed by thiamine-phosphate pyrophosphorylase: thiE (R2846_0161).

[Thiamine biosynthesis, archaea, AIR (+ NAD+) => TMP/TPP (module M00896, partly present)]
Step 1: Glycine + NAD+ => ADP-5-ethyl-4-methylthiazole-2-carboxylate. Reaction R12026. No gene is listed for this step.
Step 2: ADP-5-ethyl-4-methylthiazole-2-carboxylate => 2-(2-Carboxy-4-methylthiazol-5-yl)ethyl phosphate. Reaction R10711. No gene is listed for this step.
Step 3: New starting compound: Aminoimidazole ribotide => 4-Amino-2-methyl-5-(phosphooxymethyl)pyrimidine. Reaction R03472. No gene is listed for this step.
Step 4: 4-Amino-2-methyl-5-(phosphooxymethyl)pyrimidine => 4-Amino-5-hydroxymethyl-2-methylpyrimidine diphosphate. Reaction R04509 (thiD), as in step 3 of module M00899.
Step 5: 4-Amino-5-hydroxymethyl-2-methylpyrimidine diphosphate + 2-(2-Carboxy-4-methylthiazol-5-yl)ethyl phosphate => Thiamin monophosphate. 4-Amino-5-hydroxymethyl-2-methylpyrimidine diphosphate + 2-(2-Carboxy-4-methylthiazol-5-yl)ethyl phosphate <=> Thiamin monophosphate + Diphosphate + CO2 (R10712, EC 2.5.1.3). Catalysed by thiamine-phosphate pyrophosphorylase: thiE.
Step 6: Thiamin monophosphate => Thiamin diphosphate. ATP + Thiamin monophosphate <=> ADP + Thiamin diphosphate (R00617, EC 2.7.4.16). Catalysed by thiamine-monophosphate kinase: thiL (R2846_0980).

[Further reactions]
* Adenylyl-[sulfur-carrier protein] => Thiocarboxy-[sulfur-carrier protein]. [Enzyme]-S-sulfanylcysteine + Adenylyl-[sulfur-carrier protein] + Reduced acceptor <=> AMP + Thiocarboxy-[sulfur-carrier protein] + [Enzyme]-cysteine + Acceptor (R07461, EC 2.8.1.4). Catalysed by tRNA uracil 4-sulfurtransferase: thiI (R2846_0916).
* Thiamin monophosphate => Thiamine. Thiamin monophosphate + H2O <=> Thiamine + Orthophosphate (R02135, EC 3.1.3.100). Catalysed by ribosome biogenesis GTPase / thiamine phosphate phosphatase: rsgA (R2846_0677).
* Thiamin diphosphate => Thiamin monophosphate. Thiamin diphosphate + H2O <=> Thiamin monophosphate + Orthophosphate (R00615, EC 3.6.1.-). Catalysed by ribosome biogenesis GTPase / thiamine phosphate phosphatase: rsgA.
* Thiamin diphosphate => Thiamin triphosphate. Thiamin diphosphate + ADP <=> Thiamin triphosphate + AMP (R11319, EC 2.7.4.3). Catalysed by adenylate kinase: adk (R2846_0228).
* Thiamine => 4-Amino-5-hydroxymethyl-2-methylpyrimidine + 5-(2-Hydroxyethyl)-4-methylthiazole. Thiamine + H2O <=> 4-Amino-5-hydroxymethyl-2-methylpyrimidine + 5-(2-Hydroxyethyl)-4-methylthiazole + H+ (R02133, EC 3.5.99.2). Catalysed by thiaminase (transcriptional activator TenA): R2846_0221.
* 4-Amino-5-aminomethyl-2-methylpyrimidine => 4-Amino-5-hydroxymethyl-2-methylpyrimidine. 4-Amino-5-aminomethyl-2-methylpyrimidine + H2O <=> 4-Amino-5-hydroxymethyl-2-methylpyrimidine + Ammonia (R09993, EC 3.5.99.2). Catalysed by thiaminase (transcriptional activator TenA): R2846_0221.
* D-Glyceraldehyde 3-phosphate + Pyruvate => 1-Deoxy-D-xylulose 5-phosphate. Pyruvate + D-Glyceraldehyde 3-phosphate <=> 1-Deoxy-D-xylulose 5-phosphate + CO2 (R05636, EC 2.2.1.7). Catalysed by 1-deoxy-D-xylulose-5-phosphate synthase: dxs (R2846_0919).
* [Enzyme]-cysteine + L-Cysteine => [Enzyme]-S-sulfanylcysteine. [Enzyme]-cysteine + L-Cysteine <=> [Enzyme]-S-sulfanylcysteine + L-Alanine (R07460, EC 2.8.1.7). Catalysed by cysteine desulfurase: iscS (R2846_0202).

[Modules complete in this genome]
* Thiamine salvage pathway, HMP/HET => TMP (M00899)
